AGORA 1.03 Bifidobacterium mongoliense DSM 21395: Squalene and cholesterol synthesis
Organism: Bifidobacterium mongoliense DSM 21395
5 reactions and 5 genes.

- (R)-5-Diphosphomevalonate + ATP → ADP + carbon dioxide + Isopentenyl diphosphate + hydrogenphosphate in the cytosol. Diphosphomevalonate Decarboxylase, Cytosol, encoded by g.239961.CDS.1668.
- Isopentenyl diphosphate ⇌ Dimethylallyl diphosphate in the cytosol. Isopentenyl-Diphosphate D-Isomerase (EC 5.3.3.2), encoded by g.239961.CDS.1373.
- 2 proton + Hydroxymethylglutaryl-CoA + 2 Nicotinamide adenine dinucleotide - reduced → Coenzyme A + (R)-mevalonate + 2 Nicotinamide adenine dinucleotide in the cytosol. Hydroxymethylglutaryl CoA reductase (ir), encoded by g.239961.CDS.176.
- ATP + (R)-mevalonate → (R)-5-phosphonatomevalonate(3-) + ADP + proton in the cytosol. Mevalonate Kinase (ATP) Cytosol, encoded by g.239961.CDS.1308.
- Coenzyme A + proton + Hydroxymethylglutaryl-CoA ⇌ Acetoacetyl-CoA + Acetyl-CoA + Water in the cytosol. Hydroxymethylglutaryl CoA synthase (EC 2.3.3.10), encoded by g.239961.CDS.709.